A KEGG organism pathway
Organism: Arthrobacter sp. Hiyo8 (Prokaryotes > Bacteria > Actinomycetota > Arthrobacter)
Projected from a reference pathway through KEGG orthologs, so not all of it need apply to this organism.

## Reaction sequence 1
(1) D-Fructose 6-phosphate => D-Glucosamine 6-phosphate. L-Glutamine + D-Fructose 6-phosphate <=> L-Glutamate + D-Glucosamine 6-phosphate (R00768, EC 2.6.1.16). Catalysed by glutamine---fructose-6-phosphate transaminase (isomerizing): AHiyo8_51500.
(2) D-Glucosamine 6-phosphate => alpha-D-Glucosamine 1-phosphate. alpha-D-Glucosamine 1-phosphate <=> D-Glucosamine 6-phosphate (R02060, EC 5.4.2.10). Catalysed by phosphoglucosamine mutase: AHiyo8_51430.
(3) alpha-D-Glucosamine 1-phosphate => N-Acetyl-alpha-D-glucosamine 1-phosphate. Acetyl-CoA + alpha-D-Glucosamine 1-phosphate <=> CoA + N-Acetyl-alpha-D-glucosamine 1-phosphate (R05332, EC 2.3.1.157). Catalysed by bifunctional UDP-N-acetylglucosamine pyrophosphorylase / glucosamine-1-phosphate N-acetyltransferase: AHiyo8_16990.
(4) N-Acetyl-alpha-D-glucosamine 1-phosphate => UDP-N-acetyl-alpha-D-glucosamine. UTP + N-Acetyl-alpha-D-glucosamine 1-phosphate <=> Diphosphate + UDP-N-acetyl-alpha-D-glucosamine (R00416, EC 2.7.7.23). Catalysed by bifunctional UDP-N-acetylglucosamine pyrophosphorylase / glucosamine-1-phosphate N-acetyltransferase: AHiyo8_16990.
(5) UDP-N-acetyl-alpha-D-glucosamine => UDP-N-acetyl-3-(1-carboxyvinyl)-D-glucosamine. Phosphoenolpyruvate + UDP-N-acetyl-alpha-D-glucosamine <=> UDP-N-acetyl-3-(1-carboxyvinyl)-D-glucosamine + Orthophosphate (R00660, EC 2.5.1.7). Catalysed by UDP-N-acetylglucosamine 1-carboxyvinyltransferase: AHiyo8_39840, AHiyo8_58110.
(6) UDP-N-acetyl-3-(1-carboxyvinyl)-D-glucosamine => UDP-N-acetylmuramate. UDP-N-acetylmuramate + NAD+ <=> UDP-N-acetyl-3-(1-carboxyvinyl)-D-glucosamine + NADH + H+ (R03191, EC 1.3.1.98). Catalysed by UDP-N-acetylmuramate dehydrogenase: AHiyo8_50060. Alternatively: UDP-N-acetylmuramate + NADP+ <=> UDP-N-acetyl-3-(1-carboxyvinyl)-D-glucosamine + NADPH + H+ (R03192, EC 1.3.1.98). Catalysed by UDP-N-acetylmuramate dehydrogenase: AHiyo8_50060.

## Reaction sequence 2
(1) alpha-D-Glucose => alpha-D-Glucose 6-phosphate. ATP + alpha-D-Glucose <=> ADP + alpha-D-Glucose 6-phosphate (R01786, EC 2.7.1.2). Catalysed by glucokinase: AHiyo8_12200, AHiyo8_15370, AHiyo8_26900.
(2) alpha-D-Glucose 6-phosphate => D-Glucose 1-phosphate. D-Glucose 1-phosphate <=> alpha-D-Glucose 6-phosphate (R00959, EC 5.4.2.2). Catalysed by phosphoglucomutase: AHiyo8_33840.
(3) D-Glucose 1-phosphate => UDP-glucose. UTP + D-Glucose 1-phosphate <=> Diphosphate + UDP-glucose (R00289, EC 2.7.7.9). Catalysed by UTP--glucose-1-phosphate uridylyltransferase: AHiyo8_46480, AHiyo8_52150.

## Reaction sequence 3
(1) D-Fructose 6-phosphate <=> D-Mannose 6-phosphate. D-Mannose 6-phosphate <=> D-Fructose 6-phosphate (R00772, EC 5.3.1.8). Catalysed by mannose-6-phosphate isomerase: AHiyo8_17430.
(2) D-Mannose 6-phosphate <=> D-Mannose 1-phosphate (R01818, EC 5.4.2.8). Catalysed by phosphomannomutase: AHiyo8_16310, AHiyo8_26680.
(3) D-Mannose 1-phosphate => GDP-mannose. GTP + D-Mannose 1-phosphate <=> Diphosphate + GDP-mannose (R00885, EC 2.7.7.13). Catalysed by mannose-1-phosphate guanylyltransferase: AHiyo8_18300.

## Reaction sequence 4
(1) UDP-glucose <=> UDP-alpha-D-galactose (R00291, EC 5.1.3.2). Catalysed by UDP-glucose 4-epimerase: AHiyo8_53270.
(2) UDP-alpha-D-galactose <=> UDP-alpha-D-galactofuranose (R00505, EC 5.4.99.9). Catalysed by UDP-galactopyranose mutase: AHiyo8_55250.

## Reaction sequence 5 (genes listed for only part of it)
(1) D-Glucose 1-phosphate => dTDP-glucose. Reaction R02328. No gene is listed for this step.
(2) dTDP-glucose => dTDP-4-oxo-6-deoxy-D-glucose. dTDP-glucose <=> dTDP-4-oxo-6-deoxy-D-glucose + H2O (R06513, EC 4.2.1.46). Catalysed by dTDP-glucose 4,6-dehydratase: AHiyo8_55440.
(3) dTDP-4-oxo-6-deoxy-D-glucose <=> dTDP-4-dehydro-beta-L-rhamnose (R06514, EC 5.1.3.13). Catalysed by dTDP-4-dehydrorhamnose 3,5-epimerase: AHiyo8_55450; dTDP-4-dehydrorhamnose 3,5-epimerase/reductase: AHiyo8_55460.
(4) dTDP-4-dehydro-beta-L-rhamnose => dTDP-L-rhamnose. dTDP-L-rhamnose + NADP+ <=> dTDP-4-dehydro-beta-L-rhamnose + NADPH + H+ (R02777, EC 1.1.1.133). Catalysed by dTDP-4-dehydrorhamnose 3,5-epimerase/reductase: AHiyo8_55460.

## Further reactions
UDP-glucose => UDP-glucuronate. UDP-glucose + H2O + 2 NAD+ <=> UDP-glucuronate + 2 NADH + 2 H+ (R00286, EC 1.1.1.22). Catalysed by UDPglucose 6-dehydrogenase: AHiyo8_19270.
alpha-D-Galactose 1-phosphate => UDP-alpha-D-galactose. UDP-glucose + alpha-D-Galactose 1-phosphate <=> D-Glucose 1-phosphate + UDP-alpha-D-galactose (R00955, EC 2.7.7.12). Catalysed by UDPglucose--hexose-1-phosphate uridylyltransferase: AHiyo8_17830.
UDP-N-acetyl-alpha-D-glucosamine <=> UDP-N-acetyl-D-mannosamine (R00420, EC 5.1.3.14). Catalysed by UDP-N-acetylglucosamine 2-epimerase (non-hydrolysing): AHiyo8_46640.
D-Glucose 1-phosphate => ADP-glucose. ATP + D-Glucose 1-phosphate <=> Diphosphate + ADP-glucose (R00948, EC 2.7.7.27). Catalysed by glucose-1-phosphate adenylyltransferase: AHiyo8_60770, AHiyo8_63570.
dTDP-6-deoxy-beta-L-talose <=> dTDP-L-rhamnose (R10279, EC 5.1.3.25). Catalysed by dTDP-L-rhamnose 4-epimerase: AHiyo8_06940.
UDP-L-arabinose <=> UDP-L-arabinofuranose (R09009, EC 5.4.99.9). Catalysed by UDP-galactopyranose mutase: AHiyo8_55250.
D-Fructose => D-Fructose 6-phosphate. ATP + D-Fructose <=> ADP + D-Fructose 6-phosphate (R00760, EC 2.7.1.4). Catalysed by fructokinase: AHiyo8_09260, AHiyo8_30410, AHiyo8_34010.

This pathway is Biosynthesis of nucleotide sugars - Arthrobacter sp. Hiyo8.
KEGG pathway arh01250
Class: Pathway map

## Modules complete in this genome
UDP-Glc biosynthesis, Glc => UDP-Glc (M00549)
UDP-GlcNAc biosynthesis, prokaryotes, Fru-6P => UDP-GlcNAc (M00909)
UDP-MurNAc biosynthesis, Fru-6P => UDP-MurNAc (M00995)
UDP-Galf biosynthesis, UDP-Glc => UDP-Galf (M01004)
GDP-Man biosynthesis, Fru-6P => GDP-Man (M01000)
